One subsystem of O_786 (SysBioChalmers/EnzymeConstrained_humanModels), a genome-scale metabolic model of Homo sapiens: 1747 reactions and 337 genes (part 5 of 9).

751. Transport of Glutamine by Y+Lat1 Or Y+Lat2 with Symporter of H
   arginine [cytosol] + glutamine [extracellular] + H+ [extracellular] -> arginine [extracellular] + glutamine [cytosol] + H+ [cytosol]
   Genes: (SLC7A6 and SLC3A2) or (SLC7A7 and SLC3A2)
   Evidence: PMID 11546643, 18195088

752. Transport of Leucine by Y+Lat1 Or Y+Lat2 with Symporter of H
   arginine [cytosol] + H+ [extracellular] + leucine [extracellular] -> arginine [extracellular] + H+ [cytosol] + leucine [cytosol]
   Genes: (SLC7A6 and SLC3A2) or (SLC7A7 and SLC3A2)
   Evidence: PMID 11546643, 18195088

753. HMR_6317
   citrulline [mitochondria] + ornithine [cytosol] + H+ [inner mitochondria] -> citrulline [cytosol] + H+ [mitochondria] + ornithine [mitochondria]
   Genes: SLC25A15
   Evidence: PMID 14598172

754. HMR_5831
   citrulline [cytosol] + glycine [extracellular] + Na+ [extracellular] -> citrulline [extracellular] + glycine [cytosol] + Na+ [cytosol]
   Genes: SLC7A6
   Evidence: PMID 14770309, 14770310

755. HMR_5836
   alanine [extracellular] + citrulline [cytosol] + Na+ [extracellular] -> alanine [cytosol] + citrulline [extracellular] + Na+ [cytosol]
   Genes: SLC7A6
   Evidence: PMID 14770309, 14770310

756. HMR_5841
   citrulline [cytosol] + glutamine [extracellular] + Na+ [extracellular] -> citrulline [extracellular] + glutamine [cytosol] + Na+ [cytosol]
   Genes: SLC7A6
   Evidence: PMID 14770309, 14770310

757. HMR_5871
   citrulline [cytosol] + cysteine [extracellular] + Na+ [extracellular] -> citrulline [extracellular] + cysteine [cytosol] + Na+ [cytosol]
   Genes: SLC7A6
   Evidence: PMID 14770309, 14770310

758. HMR_5876
   citrulline [cytosol] + leucine [extracellular] + Na+ [extracellular] -> citrulline [extracellular] + leucine [cytosol] + Na+ [cytosol]
   Genes: SLC7A6
   Evidence: PMID 14770309, 14770310

759. HMR_5886
   asparagine [extracellular] + citrulline [cytosol] + Na+ [extracellular] -> asparagine [cytosol] + citrulline [extracellular] + Na+ [cytosol]
   Genes: SLC7A6
   Evidence: PMID 14770309, 14770310

760. HMR_5901
   citrulline [cytosol] + homoserine [extracellular] + Na+ [extracellular] -> citrulline [extracellular] + homoserine [cytosol] + Na+ [cytosol]
   Genes: SLC7A6
   Evidence: PMID 14770309, 14770310

761. HMR_5906
   citrulline [cytosol] + isoleucine [extracellular] + Na+ [extracellular] -> citrulline [extracellular] + isoleucine [cytosol] + Na+ [cytosol]
   Genes: SLC7A6
   Evidence: PMID 14770309, 14770310

762. HMR_6318
   citrulline [cytosol] + H+ [cytosol] + ornithine [mitochondria] -> citrulline [mitochondria] + H+ [mitochondria] + ornithine [cytosol]
   Genes: SLC25A15
   Evidence: PMID 14598172

763. HMR_6327
   citrulline [mitochondria] + H+ [inner mitochondria] -> citrulline [cytosol] + H+ [mitochondria]
   Genes: SLC25A15
   Evidence: PMID 14598172, 8132483

764. Citrulline Mitochondrial Transport via Proton Antiport, EC 3.2.1.14
   citrulline [mitochondria] <-> citrulline [cytosol]
   Genes: SLC25A15
   Evidence: PMID 14598172

765. HMR_9595
   chloride [extracellular] + leucine [extracellular] + 2 Na+ [extracellular] -> chloride [cytosol] + leucine [cytosol] + 2 Na+ [cytosol]
   Genes: SLC6A9

766. HMR_9594
   chloride [extracellular] + isoleucine [extracellular] + 2 Na+ [extracellular] -> chloride [cytosol] + isoleucine [cytosol] + 2 Na+ [cytosol]
   Genes: SLC6A9

767. HMR_6379
   homoserine [extracellular] + Na+ [extracellular] -> homoserine [cytosol] + Na+ [cytosol]
   Genes: SLC7A1
   Evidence: PMID 12845534, 10823827, 11452978, 15632147

768. HMR_6383
   H+ [cytosol] + homoserine [extracellular] + Na+ [extracellular] -> H+ [extracellular] + homoserine [cytosol] + Na+ [cytosol]
   Genes: SLC7A1
   Evidence: PMID 12845534

769. HMR_6380
   glutamine [extracellular] + H+ [cytosol] + Na+ [extracellular] -> glutamine [cytosol] + H+ [extracellular] + Na+ [cytosol]
   Genes: SLC38A5 or SLC38A1 or SLC38A2
   Evidence: PMID 12845534

770. HMR_6371
   glycine [extracellular] + H+ [extracellular] -> glycine [cytosol] + H+ [cytosol]
   Genes: SLC36A1 or SLC36A4
   Evidence: PMID 12748860

771. HMR_9606
   glycine [extracellular] + H+ [cytosol] + Na+ [extracellular] -> glycine [cytosol] + H+ [extracellular] + Na+ [cytosol]
   Genes: SLC38A5

772. HMR_9616
   chloride [extracellular] + glycine [extracellular] + Na+ [extracellular] -> chloride [cytosol] + glycine [cytosol] + Na+ [cytosol]
   Genes: SLC6A9

773. HMR_6377
   cysteine [extracellular] + Na+ [extracellular] -> cysteine [cytosol] + Na+ [cytosol]
   Genes: SLC1A5 or SLC1A4
   Evidence: PMID 12845534, 10823827, 11452978, 15632147

774. HMR_9599
   chloride [extracellular] + cysteine [extracellular] + 2 Na+ [extracellular] -> chloride [cytosol] + cysteine [cytosol] + 2 Na+ [cytosol]
   Genes: SLC6A9

775. HMR_6382
   asparagine [extracellular] + H+ [cytosol] + Na+ [extracellular] -> asparagine [cytosol] + H+ [extracellular] + Na+ [cytosol]
   Genes: SLC38A5 or SLC38A1 or SLC38A2
   Evidence: PMID 12845534

776. HMR_6372
   alanine [extracellular] + H+ [extracellular] -> alanine [cytosol] + H+ [cytosol]
   Genes: SLC36A1 or SLC36A4
   Evidence: PMID 12748860

777. HMR_9591
   alanine [extracellular] + chloride [extracellular] + 2 Na+ [extracellular] -> alanine [cytosol] + chloride [cytosol] + 2 Na+ [cytosol]
   Genes: SLC6A9

778. HMR 9605
   alanine [extracellular] + H+ [cytosol] + Na+ [extracellular] -> alanine [cytosol] + H+ [extracellular] + Na+ [cytosol]
   Genes: SLC38A5

779. Transport of Hydroxy-Proline
   alanine [extracellular] + Na+ [extracellular] + trans-4-hydroxy-L-proline [cytosol] -> alanine [cytosol] + Na+ [cytosol] + trans-4-hydroxy-L-proline [extracellular]
   Genes: SLC1A4
   Evidence: PMID 14502423, 17475673

780. HMR_6058
   chloride [extracellular] -> chloride [cytosol]
   Genes: SLC26A7
   Evidence: PMID 12811560

781. HMR_6525
   chloride [extracellular] + HCO3- [cytosol] -> chloride [cytosol] + HCO3- [extracellular]
   Genes: SLC4A3 or SLC4A2

782. HMR_6067
   GSH [cytosol] + HCO3- [cytosol] + sulfotaurolithocholate [extracellular] <-> GSH [extracellular] + HCO3- [extracellular] + sulfotaurolithocholate [cytosol]
   Genes: SLCO1A2 and SLCO1B3
   Evidence: PMID 11076394, 11076396, 14579113

783. HMR_6070
   HCO3- [cytosol] + lithocholate [extracellular] + S-glutathionyl-ethacrynic acid [cytosol] <-> HCO3- [extracellular] + lithocholate [cytosol] + S-glutathionyl-ethacrynic acid [extracellular]
   Genes: SLCO1A2 and SLCO1B3
   Evidence: PMID 11076394, 11076396, 14579113

784. HMR_6109
   bilirubin [extracellular] + HCO3- [cytosol] + S-glutathionyl-2-4-dinitrobenzene [cytosol] <-> bilirubin [cytosol] + HCO3- [extracellular] + S-glutathionyl-2-4-dinitrobenzene [extracellular]
   Genes: SLCO1A2 and SLCO1B3
   Evidence: PMID 14579113, 11076396

785. HMR_5004
   bilirubin [cytosol] + Na+ [cytosol] <-> bilirubin [endoplasmic reticulum] + Na+ [endoplasmic reticulum]
   Genes: CP
   Evidence: PMID 11023036, 1554704, 18021224, 4553030, 8725559

786. HMR_6122
   HCO3- [cytosol] + prostaglandin E2 [extracellular] + S-glutathionyl-ethacrynic acid [cytosol] <-> HCO3- [extracellular] + prostaglandin E2 [cytosol] + S-glutathionyl-ethacrynic acid [extracellular]
   Genes: SLCO1A2 and SLCO1B3
   Evidence: PMID 14579113, 11076396

787. HMR_6130
   estrone 3-sulfate [extracellular] + glutathionyl-leukotriene C4 [cytosol] + HCO3- [cytosol] <-> estrone 3-sulfate [cytosol] + glutathionyl-leukotriene C4 [extracellular] + HCO3- [extracellular]
   Genes: SLCO1B1
   Evidence: PMID 14579113, 11076396

788. Transport of Deoxycholate, Antiport with Bicarbonate
   3alpha,12alpha-dihydroxy-5beta-cholanate [cytosol] + HCO3- [extracellular] <-> HCO3- [cytosol] + 3alpha,12alpha-dihydroxy-5beta-cholanate [extracellular]
   Evidence: PMID 9334206

789. HMR_1878
   HCO3- [cytosol] + taurocholate [extracellular] -> HCO3- [extracellular] + taurocholate [cytosol]
   Genes: SLCO4A1

790. Transport of Taurodeoxycholate, Antiport with Bicarbonate
   HCO3- [extracellular] + taurodeoxycholate [cytosol] <-> HCO3- [cytosol] + taurodeoxycholate [extracellular]
   Evidence: PMID 9334206

791. HMR_1914
   HCO3- [cytosol] + sulfate [extracellular] -> HCO3- [extracellular] + sulfate [cytosol]
   Genes: SLC26A1 or SLC26A7 or SLC26A2
   Evidence: PMID 12759755

792. Transport of 5Beta-Cholestane-3Alpha, 7Alpha, 12Alpha, 24S, 25-Pentol, Atiport with Bicarbonate
   HCO3- [extracellular] + 5beta-cholestane-3alpha,7alpha,12alpha,24s,25-pentol [cytosol] <-> HCO3- [cytosol] + 5beta-cholestane-3alpha,7alpha,12alpha,24s,25-pentol [extracellular]
   Evidence: PMID 9334206

793. HMR_4946
   2 HCO3- [cytosol] + sulfate [extracellular] -> 2 HCO3- [extracellular] + sulfate [cytosol]
   Genes: SLC26A1 or SLC26A7 or SLC26A2
   Evidence: PMID 12759755

794. 12-Dehydrocholic acid transport via bicarbonate countertransport
   HCO3- [cytosol] + 12-Dehydrocholic acid; 12-Oxodeoxycholic acid; 12oxo-3alpha,7alpha-Dihydroxy-5beta-cholan-24-oic acid [extracellular] <-> HCO3- [extracellular] + 12-Dehydrocholic acid; 12-Oxodeoxycholic acid; 12oxo-3alpha,7alpha-Dihydroxy-5beta-cholan-24-oic acid [cytosol]
   Genes: SLC51A
   Evidence: PMID 25210150, 26579438

795. 12-Dehydrocholic acid ABC bile acid transporter
   ATP [cytosol] + H2O [cytosol] + 12-Dehydrocholic acid; 12-Oxodeoxycholic acid; 12oxo-3alpha,7alpha-Dihydroxy-5beta-cholan-24-oic acid [cytosol] -> ADP [cytosol] + H+ [cytosol] + Pi [cytosol] + 12-Dehydrocholic acid; 12-Oxodeoxycholic acid; 12oxo-3alpha,7alpha-Dihydroxy-5beta-cholan-24-oic acid [extracellular]
   Genes: ABCC2 or ABCC3 or ABCC4
   Evidence: PMID 25210150, 26579438, 23506869

796. 3-Dehydrochenodeoxycholic acid transport via bicarbonate countertransport
   HCO3- [cytosol] + 3-Dehydrochenodeoxychollyc acid; 7oxo-3alpha-hydroxy-5beta-cholan-24-oic acid [extracellular] <-> HCO3- [extracellular] + 3-Dehydrochenodeoxychollyc acid; 7oxo-3alpha-hydroxy-5beta-cholan-24-oic acid [cytosol]
   Genes: SLC51A
   Evidence: PMID 25210150, 26579438

797. 3-Dehydrochenodeoxycholic acid ABC bile acid transporter
   ATP [cytosol] + H2O [cytosol] + 3-Dehydrochenodeoxychollyc acid; 7oxo-3alpha-hydroxy-5beta-cholan-24-oic acid [cytosol] -> ADP [cytosol] + H+ [cytosol] + Pi [cytosol] + 3-Dehydrochenodeoxychollyc acid; 7oxo-3alpha-hydroxy-5beta-cholan-24-oic acid [extracellular]
   Genes: ABCC2 or ABCC3 or ABCC4
   Evidence: PMID 25210150, 26579438, 23506869

798. 3-Dehydrocholic acid  transport via bicarbonate countertransport
   HCO3- [cytosol] + 3-Dehydrocholic acid; 3oxo-7alpha,12alpha-Dihydroxy-5beta-cholan-24-oic acid [extracellular] <-> HCO3- [extracellular] + 3-Dehydrocholic acid; 3oxo-7alpha,12alpha-Dihydroxy-5beta-cholan-24-oic acid [cytosol]
   Genes: SLC51A
   Evidence: PMID 25210150, 26579438

799. 3-Dehydrocholic acid  ABC bile acid transporter
   ATP [cytosol] + H2O [cytosol] + 3-Dehydrocholic acid; 3oxo-7alpha,12alpha-Dihydroxy-5beta-cholan-24-oic acid [cytosol] -> ADP [cytosol] + H+ [cytosol] + Pi [cytosol] + 3-Dehydrocholic acid; 3oxo-7alpha,12alpha-Dihydroxy-5beta-cholan-24-oic acid [extracellular]
   Genes: ABCC2 or ABCC3 or ABCC4
   Evidence: PMID 25210150, 26579438, 23506869

800. 3-dehydro-deoxycholic acid transport via bicarbonate countertransport
   HCO3- [cytosol] + 3-dehydro-Deoxycholate [extracellular] <-> HCO3- [extracellular] + 3-dehydro-Deoxycholate [cytosol]
   Genes: SLC51A
   Evidence: PMID 25210150, 26579438

801. 3-dehydro-deoxycholic acid ABC bile acid transporter
   ATP [cytosol] + H2O [cytosol] + 3-dehydro-Deoxycholate [cytosol] -> ADP [cytosol] + H+ [cytosol] + Pi [cytosol] + 3-dehydro-Deoxycholate [extracellular]
   Genes: ABCC2 or ABCC3
   Evidence: PMID 25210150, 26579438

802. 3-dehydro-lithocholic acid transport via bicarbonate countertransport
   HCO3- [cytosol] + 3-dehydro-Lithocholate [extracellular] <-> HCO3- [extracellular] + 3-dehydro-Lithocholate [cytosol]
   Genes: SLC51A
   Evidence: PMID 25210150, 26579438

803. 3-dehydro-lithocholic acid ABC bile acid transporter
   ATP [cytosol] + H2O [cytosol] + 3-dehydro-Lithocholate [cytosol] -> ADP [cytosol] + H+ [cytosol] + Pi [cytosol] + 3-dehydro-Lithocholate [extracellular]
   Genes: ABCC2 or ABCC3
   Evidence: PMID 25210150, 26579438

804. 7-Dehydrochenodeoxycholic acid transport via bicarbonate countertransport
   HCO3- [cytosol] + 7-Dehydrochenodeoxycholic acid; 7oxo-3alpha-hydroxy-5beta-cholan-24-oic acid [extracellular] <-> HCO3- [extracellular] + 7-Dehydrochenodeoxycholic acid; 7oxo-3alpha-hydroxy-5beta-cholan-24-oic acid [cytosol]
   Genes: SLC51A
   Evidence: PMID 25210150, 26579438

805. 7-Dehydrochenodeoxycholic acid ABC bile acid transporter
   ATP [cytosol] + H2O [cytosol] + 7-Dehydrochenodeoxycholic acid; 7oxo-3alpha-hydroxy-5beta-cholan-24-oic acid [cytosol] -> ADP [cytosol] + H+ [cytosol] + Pi [cytosol] + 7-Dehydrochenodeoxycholic acid; 7oxo-3alpha-hydroxy-5beta-cholan-24-oic acid [extracellular]
   Genes: ABCC2 or ABCC3 or ABCC4
   Evidence: PMID 25210150, 26579438, 23506869

806. 7-Dehydrocholic acid transport via bicarbonate countertransport
   HCO3- [cytosol] + 7-Dehydrocholic acid; 7-Oxodeoxycholic acid; 7oxo-3alpha,12alpha-Dihydroxy-5beta-cholan-24-oic acid [extracellular] <-> HCO3- [extracellular] + 7-Dehydrocholic acid; 7-Oxodeoxycholic acid; 7oxo-3alpha,12alpha-Dihydroxy-5beta-cholan-24-oic acid [cytosol]
   Genes: SLC51A
   Evidence: PMID 25210150, 26579438

807. 7-Dehydrocholic acid ABC bile acid transporter
   ATP [cytosol] + H2O [cytosol] + 7-Dehydrocholic acid; 7-Oxodeoxycholic acid; 7oxo-3alpha,12alpha-Dihydroxy-5beta-cholan-24-oic acid [cytosol] -> ADP [cytosol] + H+ [cytosol] + Pi [cytosol] + 7-Dehydrocholic acid; 7-Oxodeoxycholic acid; 7oxo-3alpha,12alpha-Dihydroxy-5beta-cholan-24-oic acid [extracellular]
   Genes: ABCC2 or ABCC3 or ABCC4
   Evidence: PMID 25210150, 26579438, 23506869

808. Cholic acid 3-sulfate transport via bicarbonate countertransport
   HCO3- [cytosol] + Cholic acid 3-sulfate [extracellular] <-> HCO3- [extracellular] + Cholic acid 3-sulfate [cytosol]
   Genes: SLCO1B3
   Evidence: PMID 19131563

809. Cholic acid 3-sulfate ABC bile acid transporter
   ATP [cytosol] + H2O [cytosol] + Cholic acid 3-sulfate [cytosol] -> ADP [cytosol] + H+ [cytosol] + Pi [cytosol] + Cholic acid 3-sulfate [extracellular]
   Genes: ABCC2 or ABCC3 or ABCC4
   Evidence: PMID 19131563, 25210150

810. Coprostanol transport via bicarbonate countertransport
   HCO3- [cytosol] + Coprostanol [extracellular] <-> HCO3- [extracellular] + Coprostanol [cytosol]
   Genes: SLC51A
   Evidence: PMID 25210150, 26579438

811. Coprostanol ABC bile acid transporter
   ATP [cytosol] + H2O [cytosol] + Coprostanol [cytosol] -> ADP [cytosol] + H+ [cytosol] + Pi [cytosol] + Coprostanol [extracellular]
   Genes: ABCC2 or ABCC3 or ABCC4
   Evidence: PMID 25210150, 26579438, 23506869

812. Deoxycholic acid 3-sulfate transport via bicarbonate countertransport
   HCO3- [cytosol] + Deoxycholic acid 3-sulfate [extracellular] <-> HCO3- [extracellular] + Deoxycholic acid 3-sulfate [cytosol]
   Genes: SLCO1B3
   Evidence: PMID 19131563

813. Deoxycholic acid 3-sulfate ABC bile acid transporter
   ATP [cytosol] + H2O [cytosol] + Deoxycholic acid 3-sulfate [cytosol] -> ADP [cytosol] + H+ [cytosol] + Pi [cytosol] + Deoxycholic acid 3-sulfate [extracellular]
   Genes: ABCC2 or ABCC3 or ABCC4
   Evidence: PMID 19131563, 25210150

814. Glycocholic acid 3-sulfate transport via bicarbonate countertransport
   HCO3- [cytosol] + Glycocholic acid 3-sulfate [extracellular] <-> HCO3- [extracellular] + Glycocholic acid 3-sulfate [cytosol]
   Genes: SLCO1B3
   Evidence: PMID 19131563

815. Glycocholic acid 3-sulfate ABC bile acid transporter
   ATP [cytosol] + H2O [cytosol] + Glycocholic acid 3-sulfate [cytosol] -> ADP [cytosol] + H+ [cytosol] + Pi [cytosol] + Glycocholic acid 3-sulfate [extracellular]
   Genes: ABCC2 or ABCC3 or ABCC4
   Evidence: PMID 19131563, 25210150

816. Glycochenodeoxycholic acid 3-sulfate via bicarbonate countertransport
   HCO3- [cytosol] + Glycochenodeoxycholic acid 3-sulfate [extracellular] <-> HCO3- [extracellular] + Glycochenodeoxycholic acid 3-sulfate [cytosol]
   Genes: SLCO1B3
   Evidence: PMID 19131563

817. Glycochenodeoxycholic acid 3-sulfate ABC bile acid transporter
   ATP [cytosol] + H2O [cytosol] + Glycochenodeoxycholic acid 3-sulfate [cytosol] -> ADP [cytosol] + H+ [cytosol] + Pi [cytosol] + Glycochenodeoxycholic acid 3-sulfate [extracellular]
   Genes: ABCC2 or ABCC3 or ABCC4
   Evidence: PMID 19131563, 25210150

818. Glycodeoxycholic acid 3-sulfate via bicarbonate countertransport
   HCO3- [cytosol] + Glycodeoxycholic acid 3-sulfate [extracellular] <-> HCO3- [extracellular] + Glycodeoxycholic acid 3-sulfate [cytosol]
   Genes: SLCO1B3
   Evidence: PMID 19131563

819. Glycodeoxycholic acid 3-sulfate ABC bile acid transporter
   ATP [cytosol] + H2O [cytosol] + Glycodeoxycholic acid 3-sulfate [cytosol] -> ADP [cytosol] + H+ [cytosol] + Pi [cytosol] + Glycodeoxycholic acid 3-sulfate [extracellular]
   Genes: ABCC2 or ABCC3 or ABCC4
   Evidence: PMID 19131563, 25210150

820. Glycoursodeoxycholic acid 3-sulfate via bicarbonate countertransport
   HCO3- [cytosol] + Glycoursodeoxycholic acid 3-sulfate [extracellular] <-> HCO3- [extracellular] + Glycoursodeoxycholic acid 3-sulfate [cytosol]
   Genes: SLCO1B3
   Evidence: PMID 19131563

821. Glycoursodeoxycholic acid 3-sulfate ABC bile acid transporter
   ATP [cytosol] + H2O [cytosol] + Glycoursodeoxycholic acid 3-sulfate [cytosol] -> ADP [cytosol] + H+ [cytosol] + Pi [cytosol] + Glycoursodeoxycholic acid 3-sulfate [extracellular]
   Genes: ABCC2 or ABCC3 or ABCC4
   Evidence: PMID 19131563, 25210150

822. hyocholic acid transport via bicarbonate countertransport
   HCO3- [cytosol] + Hyocholic acid; gamma-Muricholate [extracellular] <-> HCO3- [extracellular] + Hyocholic acid; gamma-Muricholate [cytosol]
   Genes: SLC51A
   Evidence: PMID 25210150, 26579438

823. hyocholic acid ABC bile acid transporter
   ATP [cytosol] + H2O [cytosol] + Hyocholic acid; gamma-Muricholate [cytosol] -> ADP [cytosol] + H+ [cytosol] + Pi [cytosol] + Hyocholic acid; gamma-Muricholate [extracellular]
   Genes: ABCC2 or ABCC3
   Evidence: PMID 25210150, 26579438

824. Isochenodeoxycholic acid transport via bicarbonate countertransport
   HCO3- [cytosol] + Isochenodeoxycholic acid; 3beta,7alpha-Dihydroxy-5beta-cholanic acid [extracellular] <-> HCO3- [extracellular] + Isochenodeoxycholic acid; 3beta,7alpha-Dihydroxy-5beta-cholanic acid [cytosol]
   Genes: SLC51A
   Evidence: PMID 25210150, 26579438

825. Isochenodeoxycholic acid ABC bile acid transporter
   ATP [cytosol] + H2O [cytosol] + Isochenodeoxycholic acid; 3beta,7alpha-Dihydroxy-5beta-cholanic acid [cytosol] -> ADP [cytosol] + H+ [cytosol] + Pi [cytosol] + Isochenodeoxycholic acid; 3beta,7alpha-Dihydroxy-5beta-cholanic acid [extracellular]
   Genes: ABCC2 or ABCC3 or ABCC4
   Evidence: PMID 25210150, 26579438, 23506869

826. Isocholic acid transport via bicarbonate countertransport
   HCO3- [cytosol] + Isochenodeoxycholic acid; 3beta,7alpha,12alpha-Trihydroxy-5beta-cholanic acid [extracellular] <-> HCO3- [extracellular] + Isochenodeoxycholic acid; 3beta,7alpha,12alpha-Trihydroxy-5beta-cholanic acid [cytosol]
   Genes: SLC51A
   Evidence: PMID 25210150, 26579438

827. Isocholic acid ABC bile acid transporter
   ATP [cytosol] + H2O [cytosol] + Isochenodeoxycholic acid; 3beta,7alpha,12alpha-Trihydroxy-5beta-cholanic acid [cytosol] -> ADP [cytosol] + H+ [cytosol] + Pi [cytosol] + Isochenodeoxycholic acid; 3beta,7alpha,12alpha-Trihydroxy-5beta-cholanic acid [extracellular]
   Genes: ABCC2 or ABCC3 or ABCC4
   Evidence: PMID 25210150, 26579438, 23506869

828. Lithocholic acid 3-sulfate transport via bicarbonate countertransport
   HCO3- [cytosol] + Lithocholic acid 3-sulfate [extracellular] <-> HCO3- [extracellular] + Lithocholic acid 3-sulfate [cytosol]
   Genes: SLCO1B3
   Evidence: PMID 19131563

829. Lithocholic acid 3-sulfate ABC bile acid transporter
   ATP [cytosol] + H2O [cytosol] + Lithocholic acid 3-sulfate [cytosol] -> ADP [cytosol] + H+ [cytosol] + Pi [cytosol] + Lithocholic acid 3-sulfate [extracellular]
   Genes: ABCC2 or ABCC3 or ABCC4
   Evidence: PMID 19131563, 25210150

830. Taurocholic acid 3-sulfate transport via bicarbonate countertransport
   HCO3- [cytosol] + Taurocholic acid 3-sulfate [extracellular] <-> HCO3- [extracellular] + Taurocholic acid 3-sulfate [cytosol]
   Genes: SLCO1B3
   Evidence: PMID 19131563

831. Taurochenodeoxycholic acid 3-sulfate transport via bicarbonate countertransport
   HCO3- [cytosol] + Taurochenodeoxycholic acid 3-sulfate [extracellular] <-> HCO3- [extracellular] + Taurochenodeoxycholic acid 3-sulfate [cytosol]
   Genes: SLCO1B3
   Evidence: PMID 19131563

832. Taurodeoxycholic acid 3-sulfate transport via bicarbonate countertransport
   HCO3- [cytosol] + Taurodeoxycholic acid 3-sulfate [extracellular] <-> HCO3- [extracellular] + Taurodeoxycholic acid 3-sulfate [cytosol]
   Genes: SLCO1B3
   Evidence: PMID 19131563

833. taurohyocholic acid transport via bicarbonate countertransport
   HCO3- [cytosol] + Taurohyocholic acid; N-(3alpha,6alpha,7alpha-Trihydroxy-5beta-cholan-24-oyl)taurine [extracellular] <-> HCO3- [extracellular] + Taurohyocholic acid; N-(3alpha,6alpha,7alpha-Trihydroxy-5beta-cholan-24-oyl)taurine [cytosol]
   Genes: SLC51A
   Evidence: PMID 25210150, 26579438

834. Tauroursodeoxycholic acid 3-sulfate transport via bicarbonate countertransport
   HCO3- [cytosol] + Tauroursodeoxycholic acid 3-sulfate [extracellular] <-> HCO3- [extracellular] + Tauroursodeoxycholic acid 3-sulfate [cytosol]
   Genes: SLCO1B3
   Evidence: PMID 19131563

835. Ursocholic acid transport via bicarbonate countertransport
   HCO3- [cytosol] + Ursocholic acid; 3alpha,7beta,12alpha-Trihydroxy-5beta-cholan-24-oic acid; 3alpha,7beta,12alpha-Trihydroxy-5beta-cholanic acid; 7beta-Hydroxyisocholic acid; 7-Epicholic acid [extracellular] <-> HCO3- [extracellular] + Ursocholic acid; 3alpha,7beta,12alpha-Trihydroxy-5beta-cholan-24-oic acid; 3alpha,7beta,12alpha-Trihydroxy-5beta-cholanic acid; 7beta-Hydroxyisocholic acid; 7-Epicholic acid [cytosol]
   Genes: SLC51A
   Evidence: PMID 25210150, 26579438

836. Ursodeoxycholic acid 3-sulfate transport via bicarbonate countertransport
   HCO3- [cytosol] + Ursodeoxycholic acid 3-sulfate [extracellular] <-> HCO3- [extracellular] + Ursodeoxycholic acid 3-sulfate [cytosol]
   Genes: SLCO1B3
   Evidence: PMID 19131563

837. Ursodeoxycholic acid 3-sulfate ABC bile acid transporter
   ATP [cytosol] + H2O [cytosol] + Ursodeoxycholic acid 3-sulfate [cytosol] -> ADP [cytosol] + H+ [cytosol] + Pi [cytosol] + Ursodeoxycholic acid 3-sulfate [extracellular]
   Genes: ABCC2 or ABCC3 or ABCC4
   Evidence: PMID 19131563, 25210150

838. Ursocholic acid ABC bile acid transporter
   ATP [cytosol] + H2O [cytosol] + Ursocholic acid; 3alpha,7beta,12alpha-Trihydroxy-5beta-cholan-24-oic acid; 3alpha,7beta,12alpha-Trihydroxy-5beta-cholanic acid; 7beta-Hydroxyisocholic acid; 7-Epicholic acid [cytosol] -> ADP [cytosol] + H+ [cytosol] + Pi [cytosol] + Ursocholic acid; 3alpha,7beta,12alpha-Trihydroxy-5beta-cholan-24-oic acid; 3alpha,7beta,12alpha-Trihydroxy-5beta-cholanic acid; 7beta-Hydroxyisocholic acid; 7-Epicholic acid [extracellular]
   Genes: ABCC2 or ABCC3 or ABCC4
   Evidence: PMID 25210150, 26579438, 23506869

839. Tauroursodeoxycholic acid 3-sulfate ABC bile acid transporter
   ATP [cytosol] + H2O [cytosol] + Tauroursodeoxycholic acid 3-sulfate [cytosol] -> ADP [cytosol] + H+ [cytosol] + Pi [cytosol] + Tauroursodeoxycholic acid 3-sulfate [extracellular]
   Genes: ABCC2 or ABCC3 or ABCC4
   Evidence: PMID 19131563, 25210150

840. taurohyocholic acid ABC bile acid transporter
   ATP [cytosol] + H2O [cytosol] + Taurohyocholic acid; N-(3alpha,6alpha,7alpha-Trihydroxy-5beta-cholan-24-oyl)taurine [cytosol] -> ADP [cytosol] + H+ [cytosol] + Pi [cytosol] + Taurohyocholic acid; N-(3alpha,6alpha,7alpha-Trihydroxy-5beta-cholan-24-oyl)taurine [extracellular]
   Genes: ABCC2 or ABCC3
   Evidence: PMID 25210150, 26579438

841. Taurodeoxycholic acid 3-sulfate ABC bile acid transporter
   ATP [cytosol] + H2O [cytosol] + Taurodeoxycholic acid 3-sulfate [cytosol] -> ADP [cytosol] + H+ [cytosol] + Pi [cytosol] + Taurodeoxycholic acid 3-sulfate [extracellular]
   Genes: ABCC2 or ABCC3 or ABCC4
   Evidence: PMID 19131563, 25210150

842. Taurochenodeoxycholic acid 3-sulfate ABC bile acid transporter
   ATP [cytosol] + H2O [cytosol] + Taurochenodeoxycholic acid 3-sulfate [cytosol] -> ADP [cytosol] + H+ [cytosol] + Pi [cytosol] + Taurochenodeoxycholic acid 3-sulfate [extracellular]
   Genes: ABCC2 or ABCC3 or ABCC4
   Evidence: PMID 19131563, 25210150

843. Taurocholic acid 3-sulfate ABC bile acid transporter
   ATP [cytosol] + H2O [cytosol] + Taurocholic acid 3-sulfate [cytosol] -> ADP [cytosol] + H+ [cytosol] + Pi [cytosol] + Taurocholic acid 3-sulfate [extracellular]
   Genes: ABCC2 or ABCC3 or ABCC4
   Evidence: PMID 19131563, 25210150

844. HMR_6530
   chloride [extracellular] + 2 sulfate [cytosol] -> chloride [cytosol] + 2 sulfate [extracellular]
   Genes: SLC26A6

845. HMR_8736
   oxalate [cytosol] + 2 sulfate [extracellular] -> oxalate [extracellular] + 2 sulfate [cytosol]
   Genes: SLC26A6

846. HMR_7902
   2 HCO3- [cytosol] + oxalate [extracellular] -> 2 HCO3- [extracellular] + oxalate [cytosol]
   Genes: SLC26A1 or SLC26A2

847. HMR_6531
   2 chloride [extracellular] + oxalate [cytosol] -> 2 chloride [cytosol] + oxalate [extracellular]
   Genes: SLC26A6

848. HMR_6331
   oxalate [cytosol] + Pi [mitochondria] -> oxalate [mitochondria] + Pi [cytosol]
   Genes: SLC25A10
   Evidence: PMID 14598172, 10585886, 4424886, 4441366, 5099217, 8329439

849. HMR_6288
   citrate [cytosol] + H+ [cytosol] + oxalate [mitochondria] -> citrate [mitochondria] + H+ [mitochondria] + oxalate [cytosol]
   Genes: SLC25A1
   Evidence: PMID 14598172

850. HMR 4964
   citrate [mitochondria] + H+ [mitochondria] + malate [cytosol] -> citrate [cytosol] + H+ [cytosol] + malate [mitochondria]
   Genes: SLC25A1
   Evidence: PMID 14598172, 18406340, 8132483, 16919238, 17173541

851. HMR_4971
   citrate [mitochondria] + PEP [cytosol] <-> citrate [cytosol] + PEP [mitochondria]
   Genes: SLC25A1
   Evidence: PMID 14598172

852. HMR_4972
   citrate [cytosol] + isocitrate [mitochondria] <-> citrate [mitochondria] + isocitrate [cytosol]
   Genes: SLC25A1
   Evidence: PMID 14598172

853. HMR_6276
   cis-aconitate [cytosol] + citrate [mitochondria] <-> cis-aconitate [mitochondria] + citrate [cytosol]
   Genes: SLC25A1
   Evidence: PMID 14598172

854. HMR_6277
   cis-aconitate [cytosol] + isocitrate [mitochondria] <-> cis-aconitate [mitochondria] + isocitrate [cytosol]
   Genes: SLC25A1
   Evidence: PMID 14598172

855. HMR_6298
   cis-aconitate [mitochondria] + PEP [cytosol] <-> cis-aconitate [cytosol] + PEP [mitochondria]
   Genes: SLC25A1
   Evidence: PMID 14598172

856. HMR_6293
   AKG [mitochondria] + cis-aconitate [cytosol] + H+ [cytosol] -> AKG [cytosol] + cis-aconitate [mitochondria] + H+ [mitochondria]
   Genes: SLC25A1
   Evidence: PMID 14598172

857. HMR_6330
   AKG [cytosol] + Pi [mitochondria] -> AKG [mitochondria] + Pi [cytosol]
   Genes: SLC25A10
   Evidence: PMID 14598172, 10585886, 4424886, 4441366, 5099217, 8329439

858. HMR_6289
   AKG [mitochondria] + H+ [cytosol] + isocitrate [cytosol] -> AKG [cytosol] + H+ [mitochondria] + isocitrate [mitochondria]
   Genes: SLC25A1
   Evidence: PMID 14598172

859. HMR_6391
   AKG [cytosol] + GSH [mitochondria] <-> AKG [mitochondria] + GSH [cytosol]
   Genes: SLC25A11
   Evidence: PMID 15845418

860. Mitochondrial Carrier (Mc) Tcdb:2.A.29.7.2
   AKG [cytosol] + isocitrate [mitochondria] <-> AKG [mitochondria] + isocitrate [cytosol]
   Genes: SLC25A1
   Evidence: PMID 14598172, 16919238, 17173541, 18406340, 8132483

861. Mitochondrial Carrier (Mc) Tcdb:2.A.29.7.2
   AKG [cytosol] + citrate [mitochondria] <-> AKG [mitochondria] + citrate [cytosol]
   Genes: SLC25A1
   Evidence: PMID 14598172, 16919238, 17173541, 18406340, 8132483

862. Mitochondrial Carrier (Mc) Tcdb:2.A.29.7.2
   AKG [cytosol] + cis-aconitate [mitochondria] <-> AKG [mitochondria] + cis-aconitate [cytosol]
   Genes: SLC25A1
   Evidence: PMID 14598172, 16919238, 17173541, 18406340, 8132483

863. HMR_6294
   cis-aconitate [cytosol] + H+ [cytosol] + succinate [mitochondria] -> cis-aconitate [mitochondria] + H+ [mitochondria] + succinate [cytosol]
   Genes: SLC25A1
   Evidence: PMID 14598172

864. Mitochondrial Carrier (Mc) Tcdb:2.A.29.7.2
   cis-aconitate [mitochondria] + succinate [cytosol] <-> cis-aconitate [cytosol] + succinate [mitochondria]
   Genes: SLC25A1
   Evidence: PMID 14598172, 16919238, 17173541, 18406340, 8132483

865. HMR_6295
   cis-aconitate [cytosol] + H+ [cytosol] + malate [mitochondria] -> cis-aconitate [mitochondria] + H+ [mitochondria] + malate [cytosol]
   Genes: SLC25A1
   Evidence: PMID 14598172

866. Mitochondrial Carrier (Mc) Tcdb:2.A.29.7.2
   cis-aconitate [mitochondria] + malate [cytosol] <-> cis-aconitate [cytosol] + malate [mitochondria]
   Genes: SLC25A1
   Evidence: PMID 14598172, 16919238, 17173541, 18406340, 8132483

867. HMR_6296
   cis-aconitate [cytosol] + H+ [cytosol] + oxalate [mitochondria] -> cis-aconitate [mitochondria] + H+ [mitochondria] + oxalate [cytosol]
   Genes: SLC25A1
   Evidence: PMID 14598172

868. Mitochondrial Carrier (Mc) Tcdb:2.A.29.7.2
   cis-aconitate [mitochondria] + oxalate [cytosol] <-> cis-aconitate [cytosol] + oxalate [mitochondria]
   Genes: SLC25A1
   Evidence: PMID 14598172, 16919238, 17173541, 18406340, 8132483

869. HMR_6292
   H+ [cytosol] + isocitrate [cytosol] + oxalate [mitochondria] -> H+ [mitochondria] + isocitrate [mitochondria] + oxalate [cytosol]
   Genes: SLC25A1
   Evidence: PMID 14598172

870. HMR_6297
   isocitrate [mitochondria] + PEP [cytosol] <-> isocitrate [cytosol] + PEP [mitochondria]
   Genes: SLC25A1
   Evidence: PMID 14598172

871. HMR_6290
   H+ [cytosol] + isocitrate [cytosol] + succinate [mitochondria] -> H+ [mitochondria] + isocitrate [mitochondria] + succinate [cytosol]
   Genes: SLC25A1
   Evidence: PMID 14598172

872. Mitochondrial Carrier (Mc) Tcdb:2.A.29.7.2
   isocitrate [mitochondria] + malate [cytosol] <-> isocitrate [cytosol] + malate [mitochondria]
   Genes: SLC25A1
   Evidence: PMID 14598172, 16919238, 17173541, 18406340, 8132483

873. HMR_6291
   H+ [cytosol] + isocitrate [cytosol] + malate [mitochondria] -> H+ [mitochondria] + isocitrate [mitochondria] + malate [cytosol]
   Genes: SLC25A1
   Evidence: PMID 14598172

874. Mitochondrial Carrier (Mc) Tcdb:2.A.29.7.2
   isocitrate [mitochondria] + succinate [cytosol] <-> isocitrate [cytosol] + succinate [mitochondria]
   Genes: SLC25A1
   Evidence: PMID 14598172, 16919238, 17173541, 18406340, 8132483

875. HMR_6986
   isocitrate [cytosol] <-> isocitrate [peroxisome]

876. HMR_0713
   AKG [cytosol] + isocitrate [peroxisome] -> AKG [peroxisome] + isocitrate [cytosol]
   Genes: HIF1A
   Evidence: PMID 16919238, 14598172, 18406340, 8132483, 17173541

877. Mitochondrial Carrier (Mc) Tcdb:2.A.29.7.2
   isocitrate [mitochondria] + oxalate [cytosol] <-> isocitrate [cytosol] + oxalate [mitochondria]
   Genes: SLC25A1
   Evidence: PMID 14598172, 16919238, 17173541, 18406340, 8132483

878. Mitochondrial Carrier (Mc) Tcdb:2.A.29.7.2
   citrate [mitochondria] + oxalate [cytosol] <-> citrate [cytosol] + oxalate [mitochondria]
   Genes: SLC25A1
   Evidence: PMID 14598172, 16919238, 17173541, 18406340, 8132483

879. HMR_6287
   citrate [cytosol] + H+ [cytosol] + succinate [mitochondria] -> citrate [mitochondria] + H+ [mitochondria] + succinate [cytosol]
   Genes: SLC25A1
   Evidence: PMID 14598172

880. Citrate Transport, Mitochondrial, EC 4.2.1.56
   citrate [cytosol] + malate [mitochondria] <-> citrate [mitochondria] + malate [cytosol]
   Genes: SLC25A1
   Evidence: PMID 14598172

881. Mitochondrial Carrier (Mc) Tcdb:2.A.29.7.2
   citrate [cytosol] + succinate [mitochondria] <-> citrate [mitochondria] + succinate [cytosol]
   Genes: SLC25A1
   Evidence: PMID 14598172, 16919238, 17173541, 18406340, 8132483

882. HMR_4854
   fumarate [cytosol] + succinate [mitochondria] <-> fumarate [mitochondria] + succinate [cytosol]
   Genes: SLC25A10
   Evidence: PMID 14598172, 17173541, 18406340, 10585886, 4424886, 4441366, 5099217, 8329439

883. HMR_4855
   fumarate [cytosol] + malate [mitochondria] <-> fumarate [mitochondria] + malate [cytosol]
   Genes: SLC25A11
   Evidence: PMID 14598172, 17173541, 18406340, 10585886, 4424886, 4441366, 5099217, 8329439

884. HMR_6521
   fumarate [cytosol] + thiosulfate [mitochondria] <-> fumarate [mitochondria] + thiosulfate [cytosol]
   Genes: SLC25A10

885. HMR_8741
   fumarate [cytosol] + sulfite [mitochondria] <-> fumarate [mitochondria] + sulfite [cytosol]
   Genes: SLC25A10

886. HMR_8742
   fumarate [cytosol] + sulfate [mitochondria] <-> fumarate [mitochondria] + sulfate [cytosol]
   Genes: SLC25A10

887. HMR_4863
   succinate [cytosol] + sulfate [mitochondria] <-> succinate [mitochondria] + sulfate [cytosol]
   Genes: SLC25A10
   Evidence: PMID 14598172, 10585886, 4424886, 4441366, 5099217, 8329439

888. HMR_4864
   succinate [cytosol] + sulfite [mitochondria] <-> succinate [mitochondria] + sulfite [cytosol]
   Genes: SLC25A10
   Evidence: PMID 14598172, 10585886, 4424886, 4441366, 5099217, 8329439

889. HMR_4184, EC 1.8.2.1
   2 ferricytochrome C [mitochondria] + H2O [cytosol] + sulfite [cytosol] -> 2 ferrocytochrome C [mitochondria] + 2 H+ [cytosol] + sulfate [cytosol]
   Genes: SUOX
   Evidence: PMID 17459792

890. HMR_4867
   malate [cytosol] + sulfate [mitochondria] <-> malate [mitochondria] + sulfate [cytosol]
   Genes: SLC25A10
   Evidence: PMID 14598172, 10585886, 4424886, 4441366, 5099217, 8329439

891. HMR_4868
   malate [cytosol] + sulfite [mitochondria] <-> malate [mitochondria] + sulfite [cytosol]
   Genes: SLC25A10
   Evidence: PMID 14598172, 10585886, 4424886, 4441366, 5099217, 8329439

892. HMR_6522
   malate [cytosol] + thiosulfate [mitochondria] <-> malate [mitochondria] + thiosulfate [cytosol]
   Genes: SLC25A10

893. HMR_4872
   malonate [cytosol] + sulfite [mitochondria] <-> malonate [mitochondria] + sulfite [cytosol]
   Genes: SLC25A10
   Evidence: PMID 14598172, 10585886, 4424886, 4441366, 5099217, 8329439

894. HMR_4871
   malonate [cytosol] + sulfate [mitochondria] <-> malonate [mitochondria] + sulfate [cytosol]
   Genes: SLC25A10
   Evidence: PMID 14598172, 10585886, 4424886, 4441366, 5099217, 8329439

895. Transport of Quinolinic Acid
   sulfate [cytosol] + quinolinate [extracellular] <-> quinolinate [cytosol] + sulfate [extracellular]
   Genes: SLC22A6

896. HMR_9590
   2 H+ [extracellular] + sulfate [extracellular] -> 2 H+ [cytosol] + sulfate [cytosol]
   Genes: SLC26A1 or SLC26A2

897. HMR_4865
   malate [cytosol] + Pi [mitochondria] -> malate [mitochondria] + Pi [cytosol]
   Genes: SLC25A10
   Evidence: PMID 14598172, 10585886, 4424886, 4441366, 5099217, 8329439

898. HMR_4862
   Pi [mitochondria] + succinate [cytosol] -> Pi [cytosol] + succinate [mitochondria]
   Genes: SLC25A10
   Evidence: PMID 14598172, 10585886, 4424886, 4441366, 5099217, 8329439

899. HMR_5442
   ATP [cytosol] + GSH [cytosol] + H2O [cytosol] -> ADP [cytosol] + GSH [extracellular] + H+ [cytosol] + Pi [cytosol]
   Genes: ABCC5

900. HMR_4940
   GSH [cytosol] + Pi [mitochondria] -> GSH [mitochondria] + Pi [cytosol]
   Genes: SLC25A10
   Evidence: PMID 15845418, 16600197, 9639574

901. HMR_5432
   HCO3- [cytosol] + Na+ [cytosol] -> HCO3- [extracellular] + Na+ [extracellular]
   Genes: SLC4A7

902. HMR_5448
   HCO3- [cytosol] + 2 Na+ [cytosol] -> HCO3- [extracellular] + 2 Na+ [extracellular]
   Genes: SLC4A4
   Evidence: PMID 14722772

903. HMR_6096
   HCO3- [cytosol] + thyroxine [extracellular] -> HCO3- [extracellular] + thyroxine [cytosol]
   Genes: SLCO4A1

904. HMR_6055
   thyroxine [cytosol] <-> thyroxine [extracellular]
   Genes: SLCO4A1 or SLC16A2 or SLCO3A1
   Evidence: PMID 12883891, 12856180, 11023036, 1554704, 18021224, 4553030, 793184, 8725559, 8781017, 12739169

905. HMR_6098
   HCO3- [cytosol] + triiodothyronine [extracellular] -> HCO3- [extracellular] + triiodothyronine [cytosol]
   Genes: SLCO4A1

906. HMR_6056
   triiodothyronine [cytosol] <-> triiodothyronine [extracellular]
   Genes: SLC16A2
   Evidence: PMID 12883891, 12856180, 11023036, 1554704, 18021224, 4553030, 793184, 8725559, 8781017, 12739169

907. HMR_6101
   HCO3- [cytosol] + prostaglandin E2 [extracellular] -> HCO3- [extracellular] + prostaglandin E2 [cytosol]
   Genes: SLCO4A1 or SLCO3A1

908. HMR_8935
   ATP [cytosol] + H2O [cytosol] + prostaglandin E2 [cytosol] -> ADP [cytosol] + H+ [cytosol] + Pi [cytosol] + prostaglandin E2 [extracellular]
   Genes: ABCC4

909. HMR_6246
   prostaglandin E2 [extracellular] -> prostaglandin E2 [cytosol]
   Genes: SLCO3A1
   Evidence: PMID 12883891, 12856180, 11023036, 1554704, 18021224, 4553030, 793184, 8725559, 8781017, 12739169

Subsystem: Transport reactions